One subsystem of 2702.511 (emmamglass/bacterialvaginosis_interactions), a genome-scale metabolic model of Gardnerella vaginalis: 63 reactions.
The model file names no subsystems; reactions are grouped by the subsystem or pathway that their identifiers have in BiGG, VMH, KEGG or MetaCyc, so a group may be only a fragment of its pathway.

reaction | equation | compartment | EC | gene rule | PMID
all-trans-Octaprenyl diphosphate | Farnesylfarnesylgeraniol [extracellular] ⇌ Farnesylfarnesylgeraniol [cytosol] | several | - | - | -
L-Prolinylglycine transport via diffusion (extracellular to periplasm) | L-Prolinylglycine [extracellular] ⇌ L-Prolinylglycine [cytosol] | several | - | - | -
D-alanyl-D-alanine (DalaDala) transport via diffusion (extracellular to periplasm) | Ala-Ala [extracellular] ⇌ Ala-Ala [cytosol] | several | - | - | -
Chloride/Proton Antiport | 2 Cl- [extracellular] + H+ [extracellular] ⇌ H+ [cytosol] + 2 Cl- [cytosol] | several | - | - | -
farnesyl diphosphate transport (mitochondrial) | Farnesyldiphosphate [extracellular] ⇌ Farnesyldiphosphate [cytosol] | several | - | - | -
Transport of dethiobiotin, mitochondrial | Dethiobiotin [extracellular] ⇌ Dethiobiotin [cytosol] | several | - | - | -
Dipeptide transport (ala-leu) | L-ala-L-leu [extracellular] ⇌ L-ala-L-leu [cytosol] | several | - | - | -
fatty acid peroxisomal transport | tetracosanoate [extracellular] ⇌ tetracosanoate [cytosol] | several | - | - | -
electrogenic potassium:proton antiport | 2 H+ [extracellular] + K+ [extracellular] ⇌ 2 H+ [cytosol] + K+ [cytosol] | several | - | - | -
magnesium transport in/out via permease (no H+) | Mg [extracellular] ⇌ Mg [cytosol] | several | 1.A.35.-.- | - | -
calcium (Ca+2) transport via diffusion (extracellular to periplasm) | Ca2+ [extracellular] ⇌ Ca2+ [cytosol] | several | - | - | -
Quinolinate reversible mitochondrial transport | Quinolinate [extracellular] ⇌ Quinolinate [cytosol] | several | - | - | -
JM_Cre_733 | Oxaloacetate [extracellular] + H+ [extracellular] + Citrate [extracellular] ⇌ Oxaloacetate [cytosol] + H+ [cytosol] + Citrate [cytosol] | several | - | - | -
Trans-Rxnavi-26568.Ce | O2 [extracellular] ⇌ O2 [cytosol] | several | - | - | -
sphinganine 1-phosphate endoplasmic reticular transport | Sphinganine 1-phosphate [extracellular] ⇌ Sphinganine 1-phosphate [cytosol] | several | - | - | -
5-Methyltetrahydrofolate transport via diffusion | 5-Methyltetrahydrofolate [extracellular] ⇌ 5-Methyltetrahydrofolate [cytosol] | several | - | - | -
fatty acid peroxisomal transport via ABC system | Tetradecenoyl-CoA [extracellular] + H2O [extracellular] + ATP [cytosol] ⇌ ADP [cytosol] + Phosphate [cytosol] + H+ [cytosol] + Tetradecenoyl-CoA [cytosol] | several | - | - | -
Dipeptide transport (met-ala) | L-met-L-ala [extracellular] ⇌ L-met-L-ala [cytosol] | several | - | - | -
Intracellular_FADH2_transport | FADH2 [extracellular] ⇌ FADH2 [cytosol] | several | - | - | -
- | Malonyl-CoA [extracellular] ⇌ Malonyl-CoA [cytosol] | several | - | - | -
Acyl-[acyl-carrier-protein] transporter, mitochondrial | Acetyl-ACP [extracellular] ⇌ Acetyl-ACP [cytosol] | several | - | - | -
Dipeptide transport (ala-gln) | L-ala-L-gln [extracellular] ⇌ L-ala-L-gln [cytosol] | several | - | - | -
3-Methyl-2-oxopentanoate transport, diffusion, mitochondrial | 3MOP [extracellular] ⇌ 3MOP [cytosol] | several | - | - | -
Trans-Rxnavi-26433.Ce.Brachyexp.Cpd0-1133_Cpd0-1133 | Celloheptaose [extracellular] ⇌ Celloheptaose [cytosol] | several | - | - | -
Co(III) Reductase: S. oneidensis | methymenaquinol 7 [extracellular] + 2 Co3+ [extracellular] ⇌ methylmenaquinone 7 [cytosol] + 2 H+ [cytosol] + 2 Co2+ [cytosol] | several | - | - | -
cobalt (Co+2) transport via diffusion (extracellular to periplasm) | Co2+ [extracellular] ⇌ Co2+ [cytosol] | several | - | - | -
Tetrathionate Reductase | Tetrathionate [extracellular] + methymenaquinol 7 [extracellular] ⇌ 2 H2S2O3 [cytosol] + methylmenaquinone 7 [cytosol] | several | - | - | -
Trithionate Reductase | Trithionate [extracellular] + Ubiquinol-8 [extracellular] ⇌ Sulfite [cytosol] + H2S2O3 [cytosol] + Ubiquinone-8 [cytosol] | several | - | - | -
sulfite transport via diffusion (extracellular to periplasm) | Sulfite [extracellular] ⇌ Sulfite [cytosol] | several | - | - | -
Fe (III) Reductase (methylmenaquinone 7: 2H per 2 e-) | 2 fe3 [extracellular] + methymenaquinol 7 [extracellular] ⇌ 2 H+ [cytosol] + 2 Fe2+ [cytosol] + methylmenaquinone 7 [cytosol] | several | - | - | -
Sulfite Reductase (methylmenaquinone) | Sulfite [extracellular] + 3 methymenaquinol 7 [extracellular] ⇌ 3 H2O [cytosol] + H2S [cytosol] + 3 methylmenaquinone 7 [cytosol] | several | - | - | -
UDP-N-acetyl-D-glucosamine transport via diffusion (extracellular to periplasm) | UDP-N-acetylglucosamine [extracellular] ⇌ UDP-N-acetylglucosamine [cytosol] | several | - | - | -
catechol transport via diffusion (extracellular to periplasm) | Catechol [extracellular] ⇌ Catechol [cytosol] | several | - | - | -
Mitochondrial thiamine pyrophosphate carrier 1 | TPP [extracellular] ⇌ TPP [cytosol] | several | - | - | -
rxn11316 | 3-Methyl-2-oxobutanoate [extracellular] ⇌ 3-Methyl-2-oxobutanoate [cytosol] | several | - | - | -
LalaDgluMdapDala (pentapeptide) transport via diffusion (extracellular to periplasm) | L-alanine-D-glutamate-meso-2,6-diaminoheptanedioate-D-alanine [extracellular] ⇌ L-alanine-D-glutamate-meso-2,6-diaminoheptanedioate-D-alanine [cytosol] | several | - | - | -
Dipeptide transport (ala-his) | L-ala-L-his [extracellular] ⇌ L-ala-L-his [cytosol] | several | - | - | -
squalene endoplamic reticular transport | Supraene [extracellular] ⇌ Supraene [cytosol] | several | - | - | -
TRANS-RXN0-480.cp | Selenocysteine [extracellular] ⇌ Selenocysteine [cytosol] | several | - | - | -
3-Oxalomalate transport via proton symport | 3-Oxalomalate [extracellular] + 3 H+ [extracellular] ⇌ 3 H+ [cytosol] + 3-Oxalomalate [cytosol] | several | - | - | -
Acyl-[acyl-carrier-protein] transporter, mitochondrial | hexadecanoyl-acp [extracellular] ⇌ hexadecanoyl-acp [cytosol] | several | - | - | -
manganese transport in via proton symport | Mn2+ [extracellular] + H+ [extracellular] ⇌ Mn2+ [cytosol] + H+ [cytosol] | several | 2.A.55.-.- | - | -
TRANS-RXN0-479.cp | Selenite [extracellular] + H2O [extracellular] + ATP [cytosol] ⇌ ADP [cytosol] + Phosphate [cytosol] + H+ [cytosol] + Selenite [cytosol] | several | - | - | -
fructoselysine transporter via diffusion (extracellular) | fructoselysine [extracellular] ⇌ fructoselysine [cytosol] | several | - | - | -
dAMP transport via diffusion (extracellular to periplasm) | dAMP [extracellular] ⇌ dAMP [cytosol] | several | - | - | -
Trans-Rxnbwi-115637.Ce.Maizeexp.Thr_Thr | H+ [extracellular] + L-Threonine [extracellular] ⇌ H+ [cytosol] + L-Threonine [cytosol] | several | - | - | -
Cotransport of L-phenylalanine and H+ | 2 L-Phenylalanine [extracellular] + 2 H+ [extracellular] ⇌ 2 L-Phenylalanine [cytosol] + 2 H+ [cytosol] | several | - | - | -
Trans-Rxnbwi-115637.Ce.Maizeexp.Ile_Ile | H+ [extracellular] + L-Isoleucine [extracellular] ⇌ H+ [cytosol] + L-Isoleucine [cytosol] | several | - | - | -
Trans-Rxnbwi-115637.Ce.Maizeexp.Tyr_Tyr | L-Tyrosine [extracellular] + H+ [extracellular] ⇌ H+ [cytosol] + L-Tyrosine [cytosol] | several | 2.A.3.1.- | - | -
Trans-Rxnbwi-115637.Ce.Maizeexp.Trp_Trp | L-Tryptophan [extracellular] + H+ [extracellular] ⇌ L-Tryptophan [cytosol] + H+ [cytosol] | several | 2.A.3.1.- | - | -
sodium independent glutamine/arginine exchange | L-Arginine [extracellular] + L-Glutamine [extracellular] ⇌ L-Arginine [cytosol] + L-Glutamine [cytosol] | several | - | - | -
Cotransport of L-alanine and H+ | 2 L-Alanine [extracellular] + 2 H+ [extracellular] ⇌ 2 L-Alanine [cytosol] + 2 H+ [cytosol] | several | - | - | -
- | L-Glutamate [extracellular] + L-Proline [extracellular] ⇌ L-Glutamate [cytosol] + L-Proline [cytosol] | several | - | - | -
Aspartate-glutamate transporter | L-Glutamate [extracellular] + L-Aspartate [extracellular] ⇌ L-Glutamate [cytosol] + L-Aspartate [cytosol] | several | - | - | -
Cotransport of L-leucine and H+ | 2 H+ [extracellular] + 2 L-Leucine [extracellular] ⇌ 2 H+ [cytosol] + 2 L-Leucine [cytosol] | several | - | - | -
Cotransport of L-methionine and H+ | 2 L-Methionine [extracellular] + 2 H+ [extracellular] ⇌ 2 L-Methionine [cytosol] + 2 H+ [cytosol] | several | - | - | -
Cotransport of L-serine and H+ | 2 L-Serine [extracellular] + 2 H+ [extracellular] ⇌ 2 L-Serine [cytosol] + 2 H+ [cytosol] | several | - | - | -
Asparagine/Na+ symporter | L-Asparagine [extracellular] + Na+ [extracellular] ⇌ L-Asparagine [cytosol] + Na+ [cytosol] | several | - | - | -
Cotransport of L-glycine and H+ | 2 Glycine [extracellular] + 2 H+ [extracellular] ⇌ 2 Glycine [cytosol] + 2 H+ [cytosol] | several | - | - | -
Cotransport of L-cysteine and H+ | 2 H+ [extracellular] + 2 L-Cysteine [extracellular] ⇌ 2 H+ [cytosol] + 2 L-Cysteine [cytosol] | several | - | - | -
Trans-Rxnbwi-115637.Ce.Maizeexp.Val_Val | H+ [extracellular] + L-Valine [extracellular] ⇌ H+ [cytosol] + L-Valine [cytosol] | several | - | - | -
Cotransport of L-histidine and H+ | 2 H+ [extracellular] + 2 L-Histidine [extracellular] ⇌ 2 H+ [cytosol] + 2 L-Histidine [cytosol] | several | - | - | -
L-Lysine Transport Out Via Proton Antiport Reversible | L-Lysine [extracellular] + H+ [extracellular] ⇌ L-Lysine [cytosol] + H+ [cytosol] | several | - | - | -

Subsystem: Transport